One subsystem of 1261067.4 (emmamglass/bacterialvaginosis_interactions), a genome-scale metabolic model of Gardnerella vaginalis JCP8151A: 20 reactions and 2 genes.
The model file names no subsystems; reactions are grouped by the subsystem or pathway that their identifiers have in BiGG, VMH, KEGG or MetaCyc, so a group may be only a fragment of its pathway.
The model names genes by KEGG entries, such as abs:AZOBR_p1130155. These are probably homologs, not this organism's own genes.

1. glutathione-S-transferase, EC 2.5.1.18
   GSH + 2,3-Epoxyaflatoxin B1 ⇌ Aflatoxin B1exo-8,9-epoxide-GSH  (cytosol)
   Genes: abs:AZOBR_p1130155

2. 1,1-Dichloroethylene-Epoxide:Glutathione S-(Chloroepoxyethyl)Transferase [2-(S-Glutathionyl)Acetyl-Chloride-Forming], EC 2.5.1.18
   2,2-Dichlorooxirane + GSH ⇌ 2-(S-Glutathionyl)acetyl chloride + H+ + Cl-  (cytosol)
   Genes: abs:AZOBR_p1130155

3. Trichloroethene:Glutathione S-(1,2-Dichlorovinyl)Transferase, EC 2.5.1.18
   TCE + GSH ⇌ DCVG + H+ + Cl-  (cytosol)
   Genes: abs:AZOBR_p1130155

4. 2-(S-Glutathionyl)Acetyl-Chloride:Glutathione 2-(S-Glutathionyl)Acetyltransferase, EC 2.5.1.18
   GSH + 2-(S-Glutathionyl)acetyl chloride ⇌ 2-(S-Glutathionyl)acetyl glutathione + H+ + Cl-  (cytosol)
   Genes: abs:AZOBR_p1130155

5. Chloroacetyl-Chloride:Glutathione S-Chloroacetyltransferase, EC 2.5.1.18
   Chloroacetyl chloride + GSH ⇌ S-(2-Chloroacetyl)glutathione + H+ + Cl-  (cytosol)
   Genes: abs:AZOBR_p1130155

6. 1-Nitro-5-Hydroxy-6-Glutathionyl-5,6-Dihydronaphthalene Glutathione-Lyase (Epoxide-Forming), EC 2.5.1.18
   1-Nitronaphthalene-5,6-oxide + GSH ⇌ 1-Nitro-5-hydroxy-6-glutathionyl-5,6-dihydronaphthalene  (cytosol)
   Genes: abs:AZOBR_p1130155

7. 1-Nitro-7-Hydroxy-8-Glutathionyl-7,8-Dihydronaphthalene Glutathione-Lyase (Epoxide-Forming), EC 2.5.1.18
   1-Nitronaphthalene-7,8-oxide + GSH ⇌ 1-Nitro-7-hydroxy-8-glutathionyl-7,8-dihydronaphthalene  (cytosol)
   Genes: abs:AZOBR_p1130155

8. 2,3-Dihydro-2-S-Glutathionyl-3-Hydroxy Bromobenzene Glutathione-Lyase (Epoxide-Forming), EC 2.5.1.18
   Bromobenzene-2,3-oxide + GSH ⇌ 2,3-Dihydro-2-S-glutathionyl-3-hydroxy bromobenzene  (cytosol)
   Genes: abs:AZOBR_p1130155

9. 7,8-dihydro-7-hydroxy-8-S-glutathionyl-benzo[a]pyrene hydrolase, EC 2.5.1.18
   Benzo[a]pyrene-cis-7,8-dihydrodiol + GSH ⇌ 7,8-Dihydro-7-hydroxy-8-S-glutathionyl-benzo[a]pyrene + H2O  (cytosol)
   Genes: abs:AZOBR_p1130155

10. (1S)-Hydroxy-(2S)-Glutathionyl-1,2-Dihydronaphthalene Glutathione-Lyase (Epoxide-Forming), EC 2.5.1.18
   (1S,2R)-Naphthalene epoxide + GSH ⇌ (1S)-Hydroxy-(2S)-glutathionyl-1,2-dihydronaphthalene  (cytosol)
   Genes: abs:AZOBR_p1130155

11. S-(2,2-Dichloro-1-Hydroxy)Ethyl-Glutathione 2,2-Dichloroacetaldehyde-Lyase (Glutathione-Forming), EC 2.5.1.18
   2,2-Dichloroacetaldehyde + GSH ⇌ S-(2,2-Dichloro-1-hydroxy)ethyl glutathione  (cytosol)
   Genes: abs:AZOBR_p1130155

12. 4,5-Dihydro-4-Hydroxy-5-S-Glutathionyl-Benzo[A]Pyrene Glutathione-Lyase (Epoxide-Forming), EC 2.5.1.18
   Benzo[a]pyrene-4,5-oxide + GSH ⇌ 4,5-Dihydro-4-hydroxy-5-S-glutathionyl-benzo[a]pyrene  (cytosol)
   Genes: abs:AZOBR_p1130155

13. 2-Bromoacetaldehyde:Glutathione S-(Formylmethyl)Transferase, EC 2.5.1.18
   2-Bromoacetaldehyde + GSH ⇌ HBr + S-(Formylmethyl)glutathione + H+  (cytosol)
   Genes: abs:AZOBR_p1130155

14. 1,2-Dibromoethane:Glutathione Ethylenetransferase, EC 2.5.1.18
   1,2-Dibromoethane + GSH ⇌ Glutathione episulfonium ion + H+ + 2 HBr  (cytosol)
   Genes: abs:AZOBR_p1130155

15. (1R)-Glutathionyl-(2R)-Hydroxy-1,2-Dihydronaphthalene Glutathione-Lyase (Epoxide-Forming), EC 2.5.1.18
   GSH + (1S,2R)-Naphthalene epoxide ⇌ (1R)-Glutathionyl-(2R)-hydroxy-1,2-dihydronaphthalene  (cytosol)
   Genes: abs:AZOBR_p1130155

16. 3,4-Dihydro-3-Hydroxy-4-S-Glutathionyl Bromobenzene Glutathione-Lyase (Epoxide-Forming), EC 2.5.1.18
   Bromobenzene-3,4-oxide + GSH ⇌ 3,4-Dihydro-3-hydroxy-4-S-glutathionyl bromobenzene  (cytosol)
   Genes: abs:AZOBR_p1130155

17. 1-Nitro-5-Glutathionyl-6-Hydroxy-5,6-Dihydronaphthalene Glutathione-Lyase (Epoxide-Forming), EC 2.5.1.18
   GSH + 1-Nitronaphthalene-5,6-oxide ⇌ 1-Nitro-5-glutathionyl-6-hydroxy-5,6-dihydronaphthalene  (cytosol)
   Genes: abs:AZOBR_p1130155

18. (1R)-Hydroxy-(2R)-Glutathionyl-1,2-Dihydronaphthalene Glutathione-Lyase (Epoxide-Forming), EC 2.5.1.18
   (1R,2S)-Naphthalene epoxide + GSH ⇌ (1R)-Hydroxy-(2R)-glutathionyl-1,2-dihydronaphthalene  (cytosol)
   Genes: abs:AZOBR_p1130155

19. 1-Nitro-7-Glutathionyl-8-Hydroxy-7,8-Dihydronaphthalene Glutathione-Lyase (Epoxide-Forming), EC 2.5.1.18
   GSH + 1-Nitronaphthalene-7,8-oxide ⇌ 1-Nitro-7-glutathionyl-8-hydroxy-7,8-dihydronaphthalene  (cytosol)
   Genes: abs:AZOBR_p1130155

20. Trichloroethanol:NAD+ oxidoreductase, EC 1.1.1.1
   Chloral hydrate + NADH + H+ ⇌ Trichloroethanol + H2O + NAD  (cytosol)
   Genes: gvg:HMPREF0421_20841

Genes: abs:AZOBR_p1130155, gvg:HMPREF0421_20841

Subsystem: Metabolism of xenobiotics by cytochrome P450